Transport, ER membrane to Golgi membrane in Yarrowia lipolytica
Subsystem of Genome-scale model of Yarrowia lipolytica W29 (yhong075-sketch/iyali26_gem), a genome-scale metabolic model of Yarrowia lipolytica. It holds 5 reactions.

1. diglyceride transport, ER membrane-Golgi membrane (R1795)
   diglyceride [endosomal membrane] => diglyceride [Golgi membrane] Closed in the default model.

2. phosphatidate transport, ER membrane-Golgi membrane (R1796)
   phosphatidate [endosomal membrane] <=> phosphatidate [Golgi membrane]

3. 1-phosphatidyl-1D-myo-inositol transport, ER membrane-Golgi membrane (R1797)
   1-phosphatidyl-1D-myo-inositol [endosomal membrane] <=> 1-phosphatidyl-1D-myo-inositol [Golgi membrane]

4. phosphatidyl-L-serine transport, ER membrane-Golgi membrane (R1798)
   phosphatidyl-L-serine [endosomal membrane] <=> phosphatidyl-L-serine [Golgi membrane]

5. phosphatidylethanolamine transport, Golgi membrane-ER membrane (R1799)
   phosphatidylethanolamine [Golgi membrane] <=> phosphatidylethanolamine [endosomal membrane]